Porphyrin and chlorophyll metabolism in [Clostridium] hylemonae
Subsystem of 89153.9 (emmamglass/ProbioticsAndWomensHealth), a genome-scale metabolic model of [Clostridium] hylemonae. It holds 42 reactions and 46 genes.
The model file names no subsystems; reactions are grouped by the subsystem or pathway that their identifiers have in BiGG, VMH, KEGG or MetaCyc, so a group may be only a fragment of its pathway.
Identifiers like tsg:HLK68_09290 are KEGG genes, often of other species, which seem to stand in for this genome's matching genes.

reaction | equation | compartment | EC | gene rule | PMID
rxn32318_c: Coproporphyrinogen-Iii:S-Adenosyl-L-Methionine Oxidoreductase(Decarboxylating) | CoproporphyrinogenIII + 2 S-Adenosyl-L-methionine <-> 2 5'-Deoxyadenosine + 2 CO2 + 2 L-Methionine + ProtoporphyrinogenIX | cytosol | 1.3.98.3, 1.3.99.22 | tsg:HLK68_09290 or csci:HDCHBGLK_02320 or aft:BBF96_06640 | -
rxn16331_c: protoporphyrinogen IX:menaquinone oxidoreductase | ProtoporphyrinogenIX + 3 mql7 <-> Protoporphyrin + 3 Menaquinol | cytosol | 1.3.5.3 | mhaz:BHR79_08075 | -
rxn38539_c: Magnesium-protoporphyrin IX chelatase | Mg + H2O + ATP + Protoporphyrin <-> Mg-protoporphyrin IX + ADP + Phosphate + 3 H+ | cytosol | 6.6.1.1 | tid:Thein_1998 | -
rxn03513_c: S-Adenosyl-L-methionine:precorrin-3B C17-methyltransferase | Precorrin 3B + S-Adenosyl-L-methionine <-> Precorrin 4 + S-Adenosyl-homocysteine + 2 H+ | cytosol | 2.1.1.131 | fgo:C4N16_00305 or rgn:RGna_05580 | -
rxn04047_c: precorrin-3B C17-methyltransferase | Cobalt-precorrin 3 + S-Adenosyl-L-methionine <-> Cobalt-precorrin 4 + S-Adenosyl-homocysteine + H+ | cytosol | 2.1.1.131 | fgo:C4N16_00305 or rgn:RGna_05580 | -
rxn07587_c: S-Adenosyl-L-Methionine:Cobalt-Precorrin-5B (C1)-Methyltransferase | Cobalt-precorrin 5B + S-Adenosyl-L-methionine <-> Cobalt-precorrin 6 + S-Adenosyl-homocysteine + H+ | cytosol | 2.1.1.195 | fpa:FPR_29210 or fpr:FP2_02770 or pth:PTH_0951 or fpra:CG447_11805 or rgn:RGna_05595 | -
rxn03514_c: S-adenosyl-L-methionine:precorrin-4 C11 methyltransferase | S-Adenosyl-L-methionine + Precorrin 4 <-> Precorrin 5 + S-Adenosyl-homocysteine + H+ | cytosol | 2.1.1.133 | rgn:RGna_05585 | -
rxn30072_c: Precorrin-4 C11-Methyltransferase | S-Adenosyl-L-methionine + Cobalt-precorrin 4 <-> S-Adenosyl-homocysteine + Cobalt-precorrin 5 | cytosol | 2.1.1.133 | rgn:RGna_05585 | -
rxn35413_c: Uroporphyrinogen Methyltransferase | 2 S-Adenosyl-L-methionine + UroporphyrinogenIII <-> Precorrin 2 + 2 S-Adenosyl-homocysteine + H+ | cytosol | 2.1.1.107 | rgn:RGna_05530 | -
rxn02775_c: S-Adenosyl-L-methionine:precorrin-4 C20-methyltransferase | S-Adenosyl-L-methionine + Precorrin 2 <-> Precorrin 3A + S-Adenosyl-homocysteine + H+ | cytosol | 2.1.1.130 | rgn:RGna_05590 | -
rxn14270_c: S-adenosyl-L-methionine:cobalt-factor-II C20-methyltransferase | S-Adenosyl-L-methionine + Cobalt-precorrin 2 <-> Cobalt-factor III + S-Adenosyl-homocysteine + H+ | cytosol | 2.1.1.151 | rgn:RGna_05590 | -
rxn03491_c: S-Adenosyl-L-Methionine:1-Precorrin-6Y C5,15-Methyltransferase (C-12-Decarboxylating) | Precorrin 6B + 2 S-Adenosyl-L-methionine <-> Precorrin 8 + CO2 + 2 S-Adenosyl-homocysteine + 2 H+ | cytosol | 2.1.1.132 | rgn:RGna_05575 | -
rxn03512_c: Precorrin 8X 11,12-methylmutase | Precorrin 8 + 3 H+ <-> Hydrogenobyrinate | cytosol | 5.4.1.2, 5.4.99.61 | rob:CK5_24070 | -
rxn06887_c: rxn06887 | 2 H2O + 2 ATP + 2 L-Glutamine + Hydrogenobyrinate <-> 2 ADP + 2 Phosphate + 2 L-Glutamate + 2 H+ + Hydrogenobyrinate diamide | cytosol | 6.3.5.9 | rgn:RGna_05570 | -
rxn03540_c: adenosylcobyric acid synthase (glutamine-hydrolysing) | Adenosyl cobyrinate diamide + 4 H2O + 4 ATP + 4 L-Glutamine <-> Adenosylcobyric acid + 4 ADP + 4 Phosphate + 4 L-Glutamate + 4 H+ | cytosol | 6.3.5.10 | rto:RTO_04100 or metc:MTCT_0705 | -
rxn06979_c: Cobyrinate:L-Glutamine Amido-Ligase (Adp-Forming) | 2 H2O + 2 ATP + 2 L-Glutamine + Cobyrinate <-> 2 ADP + 2 Phosphate + 2 L-Glutamate + 2 H+ + Cob(II)yrinate diamide | cytosol | 6.3.5.11 | rgn:RGna_05570 | -
rxn10476_c: Hydrogenobyrinic-Acid-A,C-Diamide:Cobalt Cobalt-Ligase (Adp-Forming) | Co2+ + Hydrogenobyrinate diamide + H2O + ATP <-> Cob(II)yrinate diamide + ADP + Phosphate + 5 H+ | cytosol | 6.6.1.2 | magx:XM1_1734 | -
rxn24142_c: Adenosylcobinamide-Phosphate Synthase | (R)-1-Aminopropan-2-yl phosphate + ATP + Adenosylcobyric acid <-> Adenosyl cobinamide phosphate + ADP + Phosphate + H+ | cytosol | 6.3.1.10 | rgn:RGna_05550 | -
rxn04413_c: rxn04413 | GTP + Adenosyl cobinamide <-> GDP + H+ + Adenosyl cobinamide phosphate | cytosol | 2.7.1.156 | rto:RTO_04640 | -
rxn03537_c: Adenosyl cobinamide phosphate guanyltransferase | GTP + Adenosyl cobinamide phosphate <-> Adenosylcobinamide-GDP + PPi | cytosol | 2.7.7.62 | rto:RTO_04640 | -
rxn19322_c: Cobs | alpha-Ribazole + Adenosylcobinamide-GDP <-> H+ + GMP + Calomide | cytosol | 2.7.8.26 | rto:RTO_04050 | -
rxn08194_c: Atp:Cob(I)Alamin Co-Beta-Adenosyltransferase | Cbl + ATP <-> Calomide + Triphosphate | cytosol | 2.5.1.17 | csci:HDCHBGLK_00559 | -
rxn05029_c: ATP:cobinamide Cobeta-adenosyltransferase | Cobinamide + ATP <-> Triphosphate + Adenosyl cobinamide | cytosol | 2.5.1.17 | csci:HDCHBGLK_00559 | -
rxn03535_c: ATP:cob(I)yrinic acid-a,c-diamide Cobeta-adenosyltransferase | Cob(I)yrinate diamide + ATP <-> Adenosyl cobyrinate diamide + Triphosphate | cytosol | 2.5.1.17 | csci:HDCHBGLK_00559 | -
rxn05054_c: adenosylcobyric acid:(R)-1-aminopropan-2-ol ligase (ADP-forming) | 1-Aminopropan-2-ol + ATP + Adenosylcobyric acid <-> Adenosyl cobinamide + ADP + Phosphate + H+ | cytosol | 6.3.1.10 | rgn:RGna_05550 | -
rxn03536_c: Adenosyl cobinamide kinase | Adenosyl cobinamide + ATP <-> Adenosyl cobinamide phosphate + ADP + H+ | cytosol | 2.7.1.156 | rto:RTO_04640 | -
rxn02774_c: S-Adenosyl-L-methionine:uroporphyrin-III C-methyltransferase | NAD + Precorrin 2 <-> NADH + 2 H+ + Sirohydrochlorin | cytosol | 1.3.1.76 | rgn:RGna_05490 | -
rxn37661_c: Anaerobic Cobalt Chelatase | Sirohydrochlorin + Co2+ <-> Cobalt-precorrin 2 + 2 H+ | cytosol | 4.99.1.3 | kal:KALB_1452 or lgo:JCM16774_2166 or rgn:RGna_05600 or nde:NIDE2091 | -
rxn28987_c: Sirohydrochlorin Ferrochelatase | Sirohydrochlorin + Fe2+ <-> Siroheme + 2 H+ | cytosol | 4.99.1.4 | rgn:RGna_05490 | -
rxn30256_c: Cobalt-Precorrin5A Hydrolase | Cobalt-precorrin 5 + H2O <-> H+ + Acetaldehyde + Cobalt-precorrin 5B | cytosol | 3.7.1.12 | rgn:RGna_05635 | -
rxn04050_c: precorrin-6A reductase | NADPH + 2 H+ + Cobalt-precorrin 6 <-> Cobalt-precorrin 6B + NADP | cytosol | 1.3.1.54 | rgn:RGna_05630 | -
rxn04385_c: L-threonine-O-3-phosphate carboxy-lyase | L-Threonine phosphate + H+ -> CO2 + (R)-1-Aminopropan-2-yl phosphate | cytosol | 4.1.1.81 | csci:HDCHBGLK_02771 or rto:RTO_04090 | -
rxn38136_c: (S)-4-Amino-5-oxopentanoate 4,5-aminomutase | L-Glutamate1-semialdehyde <-> 5-Aminolevulinate | cytosol | 5.4.3.8 | nah:F5544_08375 | -
rxn04052_c: precorrin-8X methylmutase | Cobalt-precorrin 8 <-> Cobyrinate + H+ | cytosol | 5.4.1.2, 5.4.99.60 | rob:CK5_24070 | -
rxn25989_c: Coproporphyrinogen Iii Oxidase | O2 + 2 H+ + CoproporphyrinogenIII -> 2 H2O + 2 CO2 + ProtoporphyrinogenIX | cytosol | 1.3.3.3 | fek:C1H87_11565 or oll:CW732_03635 | -
rxn31826_c: Ferroxidase, Iron Ii:Oxygen Oxidoreductase | 4 Fe2+ + O2 + 4 H+ <-> 4 fe3 + 2 H2O | cytosol | 1.16.3.1 | bsol:FSW04_14200 or byl:A4V09_07695 or ccoh:SAMEA4530647_1602 | -
rxn38087_c: CobT | Dimethylbenzimidazole + Nicotinate ribonucleotide <-> Niacin + H+ + alpha-Ribazole 5'-phosphate | cytosol | 2.4.2.21 | rgn:RGna_05565 | -
rxn03150_c: alpha-ribazole 5-phosphate phosphatase | alpha-Ribazole 5'-phosphate + H2O -> alpha-Ribazole + Phosphate | cytosol | 3.1.3.73 | thep:DYI95_010310 or rto:RTO_04060 or hpk:Hprae_1538 | -
rxn04160_c: Atp-Dependent Ferredoxin:Protochlorophyllide-A 7,8-Oxidoreductase | Protochlorophyllide + H2O + ATP + H+ <-> Chlorophyllide + ADP + Phosphate | cytosol | 1.18.-.-, 1.3.7.7 | jan:Jann_0158 | -
rxn03492_c: precorrin-6Y:NADP+ oxidoreductase | Precorrin 6B + NADP <-> Precorrin 6A + NADPH + H+ | cytosol | 1.3.1.54 | rgn:RGna_05630 | -
rxn30743_c: (4-[2-carboxyethyl]-3-[carboxymethyl]pyrrol-2-yl)methyltransferase (hydrolysing) | 4 Porphobilinogen + H2O -> 4 NH3 + Hydroxymethylbilane | cytosol | 2.5.1.61, 4.3.1.8 | rgn:RGna_05535 | -
rxn31104_c: Hydroxymethylbilane hydro-lyase(cyclizing) | Hydroxymethylbilane <-> UroporphyrinogenIII + H2O | cytosol | 4.2.1.75 | rgn:RGna_05530 | -

Genes: mhaz:BHR79_08075, thep:DYI95_010310, rto:RTO_04060, hpk:Hprae_1538, tsg:HLK68_09290, csci:HDCHBGLK_02320, aft:BBF96_06640, rto:RTO_04100, metc:MTCT_0705, fgo:C4N16_00305, rgn:RGna_05580, fpa:FPR_29210, fpr:FP2_02770, pth:PTH_0951, fpra:CG447_11805, rgn:RGna_05595, magx:XM1_1734, kal:KALB_1452, lgo:JCM16774_2166, rgn:RGna_05600, nde:NIDE2091, rgn:RGna_05550, rgn:RGna_05635, csci:HDCHBGLK_02771, rto:RTO_04090, csci:HDCHBGLK_00559, tid:Thein_1998, nah:F5544_08375, rob:CK5_24070, rgn:RGna_05585, rto:RTO_04640, fek:C1H87_11565, oll:CW732_03635, rto:RTO_04050, bsol:FSW04_14200, byl:A4V09_07695, ccoh:SAMEA4530647_1602, rgn:RGna_05530, rgn:RGna_05570, rgn:RGna_05565, jan:Jann_0158, rgn:RGna_05630, rgn:RGna_05535, rgn:RGna_05490, rgn:RGna_05590, rgn:RGna_05575